Glucosinolate biosynthesis in Leptospira interrogans serovar Copenhageni str. Fiocruz L1-130
Subsystem of 267671.5 (emmamglass/PATHGENN), a genome-scale metabolic model of Leptospira interrogans serovar Copenhageni str. Fiocruz L1-130. It holds 6 reactions and 1 gene.
The model file names no subsystems; reactions are grouped by the subsystem or pathway that their identifiers have in BiGG, VMH, KEGG or MetaCyc, so a group may be only a fragment of its pathway.
Identifiers like lil:LA_2095 are KEGG genes, often of other species, which seem to stand in for this genome's matching genes.

reaction | equation | compartment | EC | gene rule | PMID
2-(2'-methylthio)ethylmalate hydroxymutase | 2-(2'-Methylthio)ethylmalate <=> 3-(2'-Methylthio)ethylmalate | cytosol | 5.4.4.- | lil:LA_2095 | -
2-(3'-methylthio)heptylmalate hydroxymutase | 2-(7'-Methylthio)heptylmalate <=> 3-(7'-Methylthio)heptylmalate | cytosol | 5.4.4.- | lil:LA_2095 | -
2-(3'-methylthio)butylmalate hydroxymutase | 2-(4'-Methylthio)butylmalate <=> 3-(4'-Methylthio)butylmalate | cytosol | 5.4.4.- | lil:LA_2095 | -
2-(3'-methylthio)pentylmalate hydroxymutase | 2-(5'-Methylthio)pentylmalate <=> 3-(5'-Methylthio)pentylmalate | cytosol | 5.4.4.- | lil:LA_2095 | -
2-(3'-methylthio)hexylmalate hydroxymutase | 2-(6'-Methylthio)hexylmalate <=> 3-(6'-Methylthio)hexylmalate | cytosol | 5.4.4.- | lil:LA_2095 | -
2-(3'-methylthio)propylmalate hydroxymutase | 2-(3'-Methylthio)propylmalate <=> 3-(3'-Methylthio)propylmalate | cytosol | 5.4.4.- | lil:LA_2095 | -